Reactions with no subsystem in an organism or community that the file does not name (part 4 of 6)
Subsystem of uncultured (asaldivar93/cobra), a genome-scale metabolic model of an organism or community that the file does not name. It holds 1196 reactions and 2689 genes.

573. _RXN_16623_uned
   3R-7Z-3-hydroxy-hexadec-7-enoyl-ACPs ⇌ 2E-7Z-hexadeca-2-7-dienoyl-ACPs + H2O  (cytosol)
   Genes: G-44009

574. _RXN_16624_uned
   2E-7Z-hexadeca-2-7-dienoyl-ACPs + NADH + PROTON cy ⇌ 7Z-hexadec-7-enoyl-ACPs + NAD+  (cytosol)
   Genes: G-44014

575. _RXN_16615_uned
   3Z-dodec-3-enoyl-ACPs + Malonyl-[acyl-carrier protein] + PROTON cy ⇌ 5Z-3-oxo-tetradec-5-enoyl-ACPs + Acyl carrier protein + CO2  (cytosol)
   Genes: G-44012

576. _RXN_16616_uned
   5Z-3-oxo-tetradec-5-enoyl-ACPs + NADPH + PROTON cy ⇌ 3R-5Z-3-hydroxy-tetradec-5-enoyl-ACPs + NADP+  (cytosol)
   Genes: G-44013

577. _RXN_16619_uned
   3R-5Z-3-hydroxy-tetradec-5-enoyl-ACPs ⇌ 2E-5Z-tetradeca-2-5-dienoyl-ACPs + H2O  (cytosol)
   Genes: G-44009

578. _RXN_16620_uned
   2E-5Z-tetradeca-2-5-dienoyl-ACPs + NADH + PROTON cy ⇌ 5Z-tetradec-5-enoyl-ACPs + NAD+  (cytosol)
   Genes: G-44014

579. _RXN1G_4143_uned
   a trans-keto-C61-meroacyl-[acp] + ATP + H2O ⇌ CPD1G-408 + Diphosphate + Acyl carrier protein  (cytosol)
   Genes: G185E-8097

580. _RXN1G_4142_uned
   a cis-keto-C60-meroacyl-[acp] + ATP + H2O ⇌ CPD1G-360 + Diphosphate + Acyl carrier protein  (cytosol)
   Genes: G185E-8097

581. _RXN1G_4141_uned
   a trans-methoxy-C60-meroacyl-[acp] + ATP + H2O ⇌ CPD1G-252 + Diphosphate + Acyl carrier protein  (cytosol)
   Genes: G185E-8097

582. _RXN1G_4140_uned
   a cis-methoxy-C59-meroacyl-[acp] + ATP + H2O ⇌ CPD1G-204 + Diphosphate + Acyl carrier protein  (cytosol)
   Genes: G185E-8097

583. _RXN1G_3993_uned
   a C52-alpha-meroacyl-[acp] + ATP + H2O ⇌ CPD1G-124 + Diphosphate + Acyl carrier protein  (cytosol)
   Genes: G185E-8097

584. _RXN1G_582_uned
   a cis,cis-delta19-37-C56:2-[acp] + Malonyl-[acyl-carrier protein] + PROTON cy ⇌ a cis,cis-delta21,39-3-oxo-C58:2-[acp] + Acyl carrier protein + CO2  (cytosol)
   Genes: G185E-6462

585. _RXN1G_374_uned
   a cis,cis-delta17,35-C54:2-[acp] + Malonyl-[acyl-carrier protein] + PROTON cy ⇌ a cis,cis-delta19,37-3-oxo-C56:2-[acp] + Acyl carrier protein + CO2  (cytosol)
   Genes: G185E-6462

586. _RXN1G_1212_uned
   a cis,cis-delta13,31-C50:2-[acp] + Malonyl-[acyl-carrier protein] + PROTON cy ⇌ a cis,cis-delta15,33-3-oxo-C52:2-[acp] + Acyl carrier protein + CO2  (cytosol)
   Genes: G185E-6462

587. _RXN1G_1015_uned
   a cis,cis-delta11,29-C48:2-[acp] + Malonyl-[acyl-carrier protein] + PROTON cy ⇌ a cis,cis-delta13,31-3-oxo-C50:2-[acp] + Acyl carrier protein + CO2  (cytosol)
   Genes: G185E-6462

588. _RXN1G_818_uned
   a cis,cis-delta9,27-C46:2-[acp] + Malonyl-[acyl-carrier protein] + PROTON cy ⇌ a cis,cis-delta11,29-3-oxo-C48:2-[acp] + Acyl carrier protein + CO2  (cytosol)
   Genes: G185E-6462

589. _RXN1G_557_uned
   a cis,cis-delta7,25-C44:2-[acp] + Malonyl-[acyl-carrier protein] + PROTON cy ⇌ a cis,cis-delta9,27-3-oxo-C46:2-[acp] + Acyl carrier protein + CO2  (cytosol)
   Genes: G185E-6462

590. _RXN1G_334_uned
   a cis,cis-delta5,23-C42:2-[acp] + Malonyl-[acyl-carrier protein] + PROTON cy ⇌ a cis,cis-delta7,25-3-oxo-C44:2-[acp] + Acyl carrier protein + CO2  (cytosol)
   Genes: G185E-6462

591. _RXN1G_79_uned
   a cis,cis-delta3,21-C40:2-[acp] + Malonyl-[acyl-carrier protein] + PROTON cy ⇌ a cis,cis-delta5,23-3-oxo-C42:2-[acp] + Acyl carrier protein + CO2  (cytosol)
   Genes: G185E-6462

592. _RXN1G_883_uned
   a cis,cis-delta17,29-C48:2-[acp] + Malonyl-[acyl-carrier protein] + PROTON cy ⇌ a cis,cis-delta19,31-3-oxo-C50:2-[acp] + Acyl carrier protein + CO2  (cytosol)
   Genes: G185E-6462

593. _RXN1G_660_uned
   a cis,cis-delta15,27-C46:2-[acp] + Malonyl-[acyl-carrier protein] + PROTON cy ⇌ a cis,cis-delta17,29-3-oxo-C48:2-[acp] + Acyl carrier protein + CO2  (cytosol)
   Genes: G185E-6462

594. _RXN1G_424_uned
   a cis,cis-delta13,25-C44:2-[acp] + Malonyl-[acyl-carrier protein] + PROTON cy ⇌ a cis,cis-delta15,27-3-oxo-C46:2-[acp] + Acyl carrier protein + CO2  (cytosol)
   Genes: G185E-6462

595. _RXN1G_32_uned
   a cis,cis-delta11,23-C42:2-[acp] + Malonyl-[acyl-carrier protein] + PROTON cy ⇌ a cis,cis-delta13,25-3-oxo-C44:2-[acp] + Acyl carrier protein + CO2  (cytosol)
   Genes: G185E-6462

596. _RXN1G_580_uned
   a cis,cis-delta9,21-C40:2-[acp] + Malonyl-[acyl-carrier protein] + PROTON cy ⇌ a cis,cis-delta11,23-3-oxo-C42:2-[acp] + Acyl carrier protein + CO2  (cytosol)
   Genes: G185E-6462

597. _RXN1G_172_uned
   a cis,cis-delta7,19-C38:2-[acp] + Malonyl-[acyl-carrier protein] + PROTON cy ⇌ a cis,cis-delta9,21-3-oxo-C40:2-[acp] + Acyl carrier protein + CO2  (cytosol)
   Genes: G185E-6462

598. _RXN1G_89_uned
   a cis,cis-delta5,17-C36:2-[acp] + Malonyl-[acyl-carrier protein] + PROTON cy ⇌ a cis,cis-delta7,19-3-oxo-C38:2-[acp] + Acyl carrier protein + CO2  (cytosol)
   Genes: G185E-6462

599. _RXN1G_202_uned
   a cis,cis-delta3,15-C34:2-[acp] + Malonyl-[acyl-carrier protein] + PROTON cy ⇌ a cis,cis-delta5,17-3-oxo-C36:2-[acp] + Acyl carrier protein + CO2  (cytosol)
   Genes: G185E-6462

600. _RXN1G_132_uned
   a cis-delta19-C38:1-[acp] + Malonyl-[acyl-carrier protein] + PROTON cy ⇌ a cis-delta21-3-oxo-C40:1-[acp] + Acyl carrier protein + CO2  (cytosol)
   Genes: G185E-6461

601. _RXN1G_1003_uned
   a cis-delta17-C36:1-[acp] + Malonyl-[acyl-carrier protein] + PROTON cy ⇌ a cis-delta19-3-oxo-C38:1-[acp] + Acyl carrier protein + CO2  (cytosol)
   Genes: G185E-6461

602. _RXN1G_840_uned
   a cis-delta15-C34:1-[acp] + Malonyl-[acyl-carrier protein] + PROTON cy ⇌ a cis-delta17-3-oxo-C36:1-[acp] + Acyl carrier protein + CO2  (cytosol)
   Genes: G185E-6461

603. _RXN1G_324_uned
   a cis-delta13-C32:1-[acp] + Malonyl-[acyl-carrier protein] + PROTON cy ⇌ a cis-delta15-3-oxo-C34:1-[acp] + Acyl carrier protein + CO2  (cytosol)
   Genes: G185E-6461

604. _RXN1G_236_uned
   a cis-delta11-C30:1-[acp] + Malonyl-[acyl-carrier protein] + PROTON cy ⇌ a cis-delta13-3-oxo-C32:1-[acp] + Acyl carrier protein + CO2  (cytosol)
   Genes: G185E-6461

605. _RXN1G_138_uned
   a cis-delta9-C28:1-[acp] + Malonyl-[acyl-carrier protein] + PROTON cy ⇌ a cis-delta11-3-oxo-C30:1-[acp] + Acyl carrier protein + CO2  (cytosol)
   Genes: G185E-6461

606. _RXN1G_218_uned
   a cis-delta7-C26:1-[acp] + Malonyl-[acyl-carrier protein] + PROTON cy ⇌ a cis-delta9-3-oxo-C28:1-[acp] + Acyl carrier protein + CO2  (cytosol)
   Genes: G185E-6461

607. _RXN1G_306_uned
   a cis-delta5-C24:1-[acp] + Malonyl-[acyl-carrier protein] + PROTON cy ⇌ a cis-delta7-3-oxo-C26:1-[acp] + Acyl carrier protein + CO2  (cytosol)
   Genes: G185E-6461

608. _RXN1G_536_uned
   Cerotoyl-ACPs + CoA ⇌ 3'-phosphoadenosine 5'-{3-[(3R)-3-hydroxy-2,2-dimethyl-4-oxo-4-{[3-({2-[(hexacosanoyl)sulfanyl]ethyl}amino)-3-oxopropyl]amino}butyl] dihydrogen diphosphate} + Acyl carrier protein  (cytosol)
   Genes: G185E-6762

609. _MALONYL_COA_ACP_TRANSACYL_RXN_uned
   Malonyl-CoA + Acyl carrier protein ⇌ CoA + Malonyl-[acyl-carrier protein]  (cytosol)
   Genes: G-8321 or G185E-6458 or YOR221C or HS02028 or G-58735 or EG11317

610. _RXN1G_94_uned
   a cis,cis-delta15,33-C52:2-[acp] + Malonyl-[acyl-carrier protein] + PROTON cy → a cis,cis-delta17,35-3-oxo-C54:2-[acp] + Acyl carrier protein + CO2  (cytosol)
   Genes: G185E-6462

611. _RXN_9531_uned
   Decanoyl-ACP (n-C10:0ACP) + Malonyl-[acyl-carrier protein] + PROTON cy ⇌ 3-Oxododecanoyl-[acyl-carrier protein] + CO2 + Acyl carrier protein  (cytosol)
   Genes: AT5G46290 or G185E-6762 or EG10274

612. _RXN_9532_uned
   3-Oxododecanoyl-[acyl-carrier protein] + NADPH + PROTON cy ⇌ (R)-3-Hydroxydodecanoyl-[acyl-carrier protein] + NADP+  (cytosol)
   Genes: AT1G24360 or G185E-6762 or HS03575 or HS07256

613. _RXN_9533_uned
   (R)-3-Hydroxydodecanoyl-[acyl-carrier protein] ⇌ Trans-Dodec-2-enoyl-[acyl-carrier protein] + H2O  (cytosol)
   Genes: G185E-6762 or G-44009 or G66-33210 or EG11284

614. _RXN_16614_uned
   Trans-Dodec-2-enoyl-[acyl-carrier protein] ⇌ 3Z-dodec-3-enoyl-ACPs  (cytosol)
   Genes: G-44009

615. _RXN_9661_uned
   Trans-Dodec-2-enoyl-[acyl-carrier protein] + NADH + PROTON cy ⇌ Dodecanoyl-ACP (n-C12:0ACP) + NAD+  (cytosol)
   Genes: G-10792 or G185E-6762 or EG11528

616. _RXN_9535_uned
   Dodecanoyl-ACP (n-C12:0ACP) + Malonyl-[acyl-carrier protein] + PROTON cy ⇌ 3-Oxotetradecanoyl-[acyl-carrier protein] + CO2 + Acyl carrier protein  (cytosol)
   Genes: AT5G46290 or G185E-6762 or EG10274

617. _RXN_9536_uned
   3-Oxotetradecanoyl-[acyl-carrier protein] + NADPH + PROTON cy ⇌ (R)-3-Hydroxytetradecanoyl-[acyl-carrier protein] + NADP+  (cytosol)
   Genes: AT1G24360 or G185E-6762 or HS03575 or HS07256

618. _RXN_9537_uned
   (R)-3-Hydroxytetradecanoyl-[acyl-carrier protein] ⇌ Trans-Tetradec-2-enoyl-[acyl-carrier protein] + H2O  (cytosol)
   Genes: G185E-6762 or G66-33210 or EG11284

619. _RXN_9662_uned
   Trans-Tetradec-2-enoyl-[acyl-carrier protein] + NADH + PROTON cy ⇌ Myristoyl-[acyl-carrier protein] + NAD+  (cytosol)
   Genes: G-10792 or G185E-6762 or EG11528

620. _RXN_9539_uned
   Myristoyl-[acyl-carrier protein] + Malonyl-[acyl-carrier protein] + PROTON cy ⇌ 3-Oxohexadecanoyl-[acyl-carrier protein] + CO2 + Acyl carrier protein  (cytosol)
   Genes: AT5G46290 or G185E-6762 or EG10274

621. _RXN_9540_uned
   3-Oxohexadecanoyl-[acyl-carrier protein] + NADPH + PROTON cy ⇌ R-3-Hydroxypalmitoyl-ACPs + NADP+  (cytosol)
   Genes: AT1G24360 or G185E-6762

622. _4_2_1_61_RXN_uned
   R-3-Hydroxypalmitoyl-ACPs ⇌ H2O + Trans-Hexadec-2-enoyl-[acyl-carrier protein]  (cytosol)
   Genes: G185E-6762 or EG11284

623. _RXN_9663_uned
   Trans-Hexadec-2-enoyl-[acyl-carrier protein] + NADH + PROTON cy ⇌ Palmitoyl-ACP (n-C16:0ACP) + NAD+  (cytosol)
   Genes: G-10792 or G185E-6762 or EG11528

624. _RXN_9549_uned
   Palmitoyl-ACP (n-C16:0ACP) + H2O ⇌ Hexadecanoate (n-C16:0) + Acyl carrier protein + PROTON cy  (cytosol)

625. _RXN_9516_uned
   Butyryl-ACP (n-C4:0ACP) + Malonyl-[acyl-carrier protein] + PROTON cy ⇌ 3-Oxohexanoyl-[acyl-carrier protein] + CO2 + Acyl carrier protein  (cytosol)
   Genes: AT5G46290 or G185E-6762 or EG10274

626. _RXN_9518_uned
   3-Oxohexanoyl-[acyl-carrier protein] + NADPH + PROTON cy ⇌ (R)-3-Hydroxyhexanoyl-[acyl-carrier protein] + NADP+  (cytosol)
   Genes: AT1G24360 or G185E-6762 or HS03575 or HS07256

627. _RXN_9520_uned
   (R)-3-Hydroxyhexanoyl-[acyl-carrier protein] ⇌ Trans-Hex-2-enoyl-[acyl-carrier protein] + H2O  (cytosol)
   Genes: G185E-6762 or G66-33210 or EG11284

628. _RXN_9658_uned
   Trans-Hex-2-enoyl-[acyl-carrier protein] + NADH + PROTON cy ⇌ Hexanoyl-ACP (n-C6:0ACP) + NAD+  (cytosol)
   Genes: G-10792 or G185E-6762 or EG11528

629. _RXN_9523_uned
   Hexanoyl-ACP (n-C6:0ACP) + Malonyl-[acyl-carrier protein] + PROTON cy ⇌ 3-Oxooctanoyl-[acyl-carrier protein] + CO2 + Acyl carrier protein  (cytosol)
   Genes: AT5G46290 or G185E-6762 or EG10274

630. _RXN_9524_uned
   3-Oxooctanoyl-[acyl-carrier protein] + NADPH + PROTON cy ⇌ (R)-3-Hydroxyoctanoyl-[acyl-carrier protein] + NADP+  (cytosol)
   Genes: AT1G24360 or G185E-6762 or HS03575 or HS07256

631. _4_2_1_59_RXN_uned
   (R)-3-Hydroxyoctanoyl-[acyl-carrier protein] ⇌ Trans-Oct-2-enoyl-[acyl-carrier protein] + H2O  (cytosol)
   Genes: G185E-6762 or G66-33210 or EG11284

632. _RXN_9659_uned
   Trans-Oct-2-enoyl-[acyl-carrier protein] + NADH + PROTON cy ⇌ Octanoyl-ACP (n-C8:0ACP) + NAD+  (cytosol)
   Genes: G-10792 or G185E-6762 or EG11528

633. _RXN_9623_uned
   Hexadecanoate (n-C16:0) + CoA + ATP ⇌ Palmitoyl-CoA (n-C16:0CoA) + Diphosphate + AMP  (cytosol)
   Genes: HS07766 or HS06695

634. _ACYL_COA_DEHYDROGENASE_NADP__RXN_uned
   Palmitoyl-CoA (n-C16:0CoA) → Acyl-CoA  (cytosol)

635. _RXN0_4342_uned
   PROTON cy + 1-O-phosphonato-D-glycero-beta-D-manno-heptopyranose + ATP ⇌ ADP-D-glycero-D-manno-heptose + Diphosphate  (cytosol)
   Genes: G7590

636. _51320_RXN_uned
   ADP-D-glycero-D-manno-heptose ⇌ ADP-L-glycero-D-manno-heptose  (cytosol)
   Genes: EG10838

637. _RXN0_4341_uned
   D-Glycero-D-manno-heptose 7-phosphate + ATP ⇌ PROTON cy + (5R)-5-[(1R)-1-hydroxy-2-(phosphonooxy)ethyl]-1-O-phosphono-beta-D-lyxopyranose + ADP  (cytosol)
   Genes: G7590

638. _RXN0_4361_uned
   (5R)-5-[(1R)-1-hydroxy-2-(phosphonooxy)ethyl]-1-O-phosphono-beta-D-lyxopyranose + H2O → 1-O-phosphonato-D-glycero-beta-D-manno-heptopyranose + Phosphate  (cytosol)
   Genes: EG11736

639. _RXN0_2361_uned
   NQBRVZNDBBMBLJ-MQTLHLSBSA-K + (2S,6R)-2-azaniumyl-6-{[(4R)-4-{[(2S)-2-azaniumylpropanoyl]amino}-4-carboxylatobutanoyl]amino}heptanedioate + ATP ⇌ PROTON cy + UDP-N-acetylmuramoyl-L-alanyl-D-gamma-glutamyl-meso-2,6-diaminopimelate + ADP + Phosphate  (cytosol)
   Genes: G-55109 or EG12440

640. _NAG1P_URIDYLTRANS_RXN_uned
   UTP + 1-(N-acetyl-alpha-D-glucosamine) phosphate + PROTON cy ⇌ UDP-N-acetyl-D-glucosamine + Diphosphate  (cytosol)
   Genes: YDL103C or G-10033 or G-14920 or AT2G35020 or G-58749 or EG11198

641. _UDP_N_ACETYLGLUCOSAMINE_4_EPIMERASE_RXN_uned
   UDP-N-acetyl-D-glucosamine ⇌ LFTYTUAZOPRMMI-NESSUJCYSA-L  (cytosol)
   Genes: BSU38860 or G-10027 or G-10028 or HS04117 or G-10034 or G-44735 or G185E-7913

642. _UDPGLCNACEPIM_RXN_uned
   UDP-N-acetyl-D-glucosamine ⇌ LFTYTUAZOPRMMI-ZYQOOJPVSA-L  (cytosol)
   Genes: BSU35660 or G-44666 or G-44682 or EG11451

643. _UDPMANNACADEHYDROG_RXN_uned
   2 NAD+ + LFTYTUAZOPRMMI-ZYQOOJPVSA-L + H2O ⇌ 2 NADH + 3 PROTON cy + DZOGQXKQLXAPND-XHUKORKBSA-K  (cytosol)
   Genes: EG11452

644. _231157_RXN_uned
   Acetyl-CoA + D-Glucosamine 1-phosphate ⇌ 1-(N-acetyl-alpha-D-glucosamine) phosphate + CoA + PROTON cy  (cytosol)
   Genes: G-58749 or EG11198

645. _RXN0_4621_uned
   (2R)-2-{[(1R,2S,3R,4R,5R)-4-(acetylamino)-2-hydroxy-6,8-dioxabicyclo[3.2.1]oct-3-yl]oxy}propanoic acid + ATP + H2O ⇌ PROTON cy + N-acetylmuramate 6-phosphate + ADP  (cytosol)
   Genes: G-55107 or G6880

646. _RXN0_4641_uned
   N-acetylmuramate 6-phosphate + H2O → N-Acetyl-D-glucosamine 6-phosphate + D-Lactate  (cytosol)
   Genes: G7263

647. _NAG6PDEACET_RXN_uned
   N-Acetyl-D-glucosamine 6-phosphate + H2O → D-Glucosamine 6-phosphate + Acetate  (cytosol)
   Genes: G-9982 or G-14699 or EG10632

648. _RXN0_2042_uned
   Phenylacetyl-CoA + O2 + NADPH + PROTON cy ⇌ 2-(1,2-epoxy-1,2-dihydrophenyl)acetyl-CoA + NADP+ + H2O  (cytosol)
   Genes: G-12258 or G-12259 or G-12260 or G-12261 or G6710 or G6711 or G6709 or G6713

649. _RXN0_6510_uned
   2-(1,2-epoxy-1,2-dihydrophenyl)acetyl-CoA ⇌ 2-oxepin-2(3H)-ylideneacetyl-CoA  (cytosol)
   Genes: G-12262

650. _RXN0_2142_uned
   a (5Z)-3-oxo-dodec-5-enoyl-[acp] + NADPH + PROTON cy ⇌ a (3R)-hydroxy cis delta5-dodecenoyl-[acp] + NADP+  (cytosol)
   Genes: EG11318

651. _RXN0_2144_uned
   a (3R)-hydroxy cis delta5-dodecenoyl-[acp] ⇌ H2O + Trans-D3-cis-D5-dodecenoyl-ACPs  (cytosol)
   Genes: EG11284

652. _RXN0_2145_uned
   Trans-D3-cis-D5-dodecenoyl-ACPs + NADH + PROTON cy ⇌ NAD+ + Cis-dodec-5-enoyl-[acyl-carrier protein] (n-C12:1)  (cytosol)
   Genes: EG11528

653. _FERREDOXIN__NITRITE_REDUCTASE_RXN_uned
   Nitrite + 8 PROTON cy + 6 Reduced ferredoxin → Ammonia + 6 Oxidized ferredoxin + 2 H2O  (cytosol)
   Genes: SYNPCC7942_1240

654. _1772_RXN_uned
   Nitrate + 2 PROTON cy + 2 Reduced ferredoxin → Nitrite + 2 Oxidized ferredoxin + H2O  (cytosol)
   Genes: G-10230 or G-10231

655. _RXN_10062_uned
   Trans-D2-hexacos-2-enoyl-ACPs + NADH + PROTON cy ⇌ Cerotoyl-ACPs + NAD+  (cytosol)
   Genes: G185E-6762

656. _RXN_10060_uned
   3-oxo-cerotoyl-ACPs + NADPH + PROTON cy ⇌ R-3-hydroxycerotoyl-ACPs + NADP+  (cytosol)
   Genes: G185E-6762

657. _RXN_10061_uned
   R-3-hydroxycerotoyl-ACPs ⇌ Trans-D2-hexacos-2-enoyl-ACPs + H2O  (cytosol)
   Genes: G185E-6762

658. _RXN_10059_uned
   Lignoceroyl-ACPs + Malonyl-CoA + PROTON cy ⇌ 3-oxo-cerotoyl-ACPs + CoA + CO2  (cytosol)
   Genes: G185E-6762

659. _RXN1G_4355_uned
   ATP + 3'-phosphoadenosine 5'-{3-[(3R)-3-hydroxy-2,2-dimethyl-4-oxo-4-{[3-({2-[(hexacosanoyl)sulfanyl]ethyl}amino)-3-oxopropyl]amino}butyl] dihydrogen diphosphate} + Bicarbonate ⇌ 2-carboxyhexacosanoyl-CoA + ADP + Phosphate + PROTON cy  (cytosol)
   Genes: G185E-8095 or G185E-7554

660. _RXN1G_296_uned
   CPD1G-360 + 2-carboxyhexacosanoyl-CoA + PKS13 ⇌ 3-oxo-C86-cis-keto-mycolate-pks13 + CO2 + CoA + AMP  (cytosol)

661. _RXN1G_295_uned
   CPD1G-252 + 2-carboxyhexacosanoyl-CoA + PKS13 ⇌ 3-oxo-C86-trans-methoxy-mycolate-pks13 + CO2 + CoA + AMP  (cytosol)

662. _RXN1G_297_uned
   CPD1G-408 + 2-carboxyhexacosanoyl-CoA + PKS13 ⇌ 3-oxo-C87-trans-keto-mycolate-pks13 + CO2 + CoA + AMP  (cytosol)

663. _RXN1G_98_uned
   CPD1G-204 + 2-carboxyhexacosanoyl-CoA + PKS13 ⇌ 3-oxo-C85-cis-methoxy-mycolate-pks13 + CoA + AMP + CO2  (cytosol)

664. _RXN1G_181_uned
   CPD1G-124 + 2-carboxyhexacosanoyl-CoA + PKS13 ⇌ 3-oxo-C78-alpha-mycolate-pks13 + AMP + CoA + CO2  (cytosol)

665. _RXN1G_679_uned
   a trans-delta2-cis,cis-delta21,39-C58:3-[acp] + NADH + PROTON cy ⇌ a cis,cis-delta21,39-C58:2-[acp] + NAD+  (cytosol)
   Genes: G185E-5668

666. _RXN1G_617_uned
   a cis,cis-delta21,39-3-oxo-C58:2-[acp] + NADPH + PROTON cy ⇌ a cis,cis-delta-21,39-3-hydroxy-C58:2-[acyl-carrier-protein] + NADP+  (cytosol)
   Genes: G185E-5667

667. _RXN1G_648_uned
   a cis,cis-delta-21,39-3-hydroxy-C58:2-[acyl-carrier-protein] ⇌ a trans-delta2-cis,cis-delta21,39-C58:3-[acp] + H2O  (cytosol)
   Genes: G185E-4779 or G185E-4778

668. _RXN1G_471_uned
   a trans-delta2-cis,cis-delta19,37-C56:3-[acp] + NADH + PROTON cy ⇌ a cis,cis-delta19-37-C56:2-[acp] + NAD+  (cytosol)
   Genes: G185E-5668

669. _RXN1G_409_uned
   a cis,cis-delta19,37-3-oxo-C56:2-[acp] + NADPH + PROTON cy ⇌ a cis,cis-delta 19,37-3-hydroxy-C56:2-[acyl-carrier-protein] + NADP+  (cytosol)
   Genes: G185E-5667

670. _RXN1G_440_uned
   a cis,cis-delta 19,37-3-hydroxy-C56:2-[acyl-carrier-protein] ⇌ a trans-delta2-cis,cis-delta19,37-C56:3-[acp] + H2O  (cytosol)
   Genes: G185E-4779 or G185E-4778

671. _RXN1G_276_uned
   a trans-delta2-cis,cis-delta17,35-C54:3-[acp] + NADH + PROTON cy ⇌ a cis,cis-delta17,35-C54:2-[acp] + NAD+  (cytosol)
   Genes: G185E-5668

672. _RXN1G_184_uned
   a cis,cis-delta17,35-3-oxo-C54:2-[acp] + NADPH + PROTON cy ⇌ a cis,cis-delta 17,35-3-hydroxy-C54:2-[acyl-carrier-protein] + NADP+  (cytosol)
   Genes: G185E-5667

673. _RXN1G_220_uned
   a cis,cis-delta 17,35-3-hydroxy-C54:2-[acyl-carrier-protein] ⇌ a trans-delta2-cis,cis-delta17,35-C54:3-[acp] + H2O  (cytosol)
   Genes: G185E-4779 or G185E-4778

674. _RXN1G_1325_uned
   a trans-delta2-cis,cis-delta15,33-C52:3-[acp] + NADH + PROTON cy ⇌ a cis,cis-delta15,33-C52:2-[acp] + NAD+  (cytosol)
   Genes: G185E-5668

675. _RXN1G_1247_uned
   a cis,cis-delta15,33-3-oxo-C52:2-[acp] + NADPH + PROTON cy ⇌ a cis,cis-delta 15,33-3-hydroxy-C52:2-[acyl-carrier-protein] + NADP+  (cytosol)
   Genes: G185E-5667

676. _RXN1G_1278_uned
   a cis,cis-delta 15,33-3-hydroxy-C52:2-[acyl-carrier-protein] ⇌ a trans-delta2-cis,cis-delta15,33-C52:3-[acp] + H2O  (cytosol)
   Genes: G185E-4779 or G185E-4778

677. _RXN1G_1117_uned
   a trans-delta2-cis,cis-delta13,31-C50:3-[acp] + NADH + PROTON cy ⇌ a cis,cis-delta13,31-C50:2-[acp] + NAD+  (cytosol)
   Genes: G185E-5668

678. _RXN1G_1050_uned
   a cis,cis-delta13,31-3-oxo-C50:2-[acp] + NADPH + PROTON cy ⇌ a cis,cis-delta 13,31-3-hydroxy C50:2-[acyl-carrier-protein] + NADP+  (cytosol)
   Genes: G185E-5667

679. _RXN1G_1081_uned
   a cis,cis-delta 13,31-3-hydroxy C50:2-[acyl-carrier-protein] ⇌ a trans-delta2-cis,cis-delta13,31-C50:3-[acp] + H2O  (cytosol)
   Genes: G185E-4779 or G185E-4778

680. _RXN1G_915_uned
   a trans-delta2-cis,cis-delta11,29-C48:3-[acp] + NADH + PROTON cy ⇌ a cis,cis-delta11,29-C48:2-[acp] + NAD+  (cytosol)
   Genes: G185E-5668

681. _RXN1G_853_uned
   a cis,cis-delta11,29-3-oxo-C48:2-[acp] + NADPH + PROTON cy ⇌ a cis,cis-delta 11,29-3-hydroxy C48:2-[acyl-carrier-protein] + NADP+  (cytosol)
   Genes: G185E-5667

682. _RXN1G_884_uned
   a cis,cis-delta 11,29-3-hydroxy C48:2-[acyl-carrier-protein] ⇌ a trans-delta2-cis,cis-delta11,29-C48:3-[acp] + H2O  (cytosol)
   Genes: G185E-4779 or G185E-4778

683. _RXN1G_686_uned
   a trans-delta2-cis,cis-delta9,27-C46:3-[acp] + NADH + PROTON cy ⇌ a cis,cis-delta9,27-C46:2-[acp] + NAD+  (cytosol)
   Genes: G185E-5668

684. _RXN1G_613_uned
   a cis,cis-delta9,27-3-oxo-C46:2-[acp] + NADPH + PROTON cy ⇌ a cis,cis-delta9,27-3-hydroxyC46:2-[acp] + NADP+  (cytosol)
   Genes: G185E-5667

685. _RXN1G_645_uned
   a cis,cis-delta9,27-3-hydroxyC46:2-[acp] ⇌ a trans-delta2-cis,cis-delta9,27-C46:3-[acp] + H2O  (cytosol)
   Genes: G185E-4779 or G185E-4778

686. _RXN1G_468_uned
   a trans-delta2-cis,cis-delta7,25-C44:3-[acp] + NADH + PROTON cy ⇌ a cis,cis-delta7,25-C44:2-[acp] + NAD+  (cytosol)
   Genes: G185E-5668

687. _RXN1G_384_uned
   a cis,cis-delta7,25-3-oxo-C44:2-[acp] + NADPH + PROTON cy ⇌ a cis,cis-delta7,25-3-hydroxyC44:2-[acp] + NADP+  (cytosol)
   Genes: G185E-5667

688. _RXN1G_425_uned
   a cis,cis-delta7,25-3-hydroxyC44:2-[acp] ⇌ a trans-delta2-cis,cis-delta7,25-C44:3-[acp] + H2O  (cytosol)
   Genes: G185E-4778 or G185E-4777

689. _RXN1G_248_uned
   a trans-delta2-cis,cis-delta5,23-C42:3-[acp] + NADH + PROTON cy ⇌ a cis,cis-delta5,23-C42:2-[acp] + NAD+  (cytosol)
   Genes: G185E-5668

690. _RXN1G_182_uned
   a cis,cis-delta5,23-3-oxo-C42:2-[acp] + NADPH + PROTON cy ⇌ a cis,cis-delta5,23-3-hydroxyC42:2-[acp] + NADP+  (cytosol)
   Genes: G185E-5667

691. _RXN1G_214_uned
   a cis,cis-delta5,23-3-hydroxyC42:2-[acp] ⇌ a trans-delta2-cis,cis-delta5,23-C42:3-[acp] + H2O  (cytosol)
   Genes: G185E-4778 or G185E-4777

692. _RXN1G_1057_uned
   a trans-delta2-cis,cis-delta19,31-C50:3-[acp] + NADH + PROTON cy ⇌ a cis,cis-delta19,31-C50:2-[acp] + NAD+  (cytosol)
   Genes: G185E-5668

693. _RXN1G_951_uned
   a cis,cis-delta19,31-3-oxo-C50:2-[acp] + NADPH + PROTON cy ⇌ a cis,cis-delta19,31-3-hydroxyC50:2-[acp] + NADP+  (cytosol)
   Genes: G185E-5667

694. _RXN1G_1004_uned
   a cis,cis-delta19,31-3-hydroxyC50:2-[acp] ⇌ a trans-delta2-cis,cis-delta19,31-C50:3-[acp] + H2O  (cytosol)
   Genes: G185E-4779 or G185E-4778

695. _RXN1G_820_uned
   a trans-delta2-cis,cis-delta17,29-C48:3-[acp] + NADH + PROTON cy ⇌ a cis,cis-delta17,29-C48:2-[acp] + NAD+  (cytosol)
   Genes: G185E-5668

696. _RXN1G_717_uned
   a cis,cis-delta17,29-3-oxo-C48:2-[acp] + NADPH + PROTON cy ⇌ a cis,cis-delta 17,29-3-hydroxy C48:2-[acyl-carrier-protein] + NADP+  (cytosol)
   Genes: G185E-5667

697. _RXN1G_760_uned
   a cis,cis-delta 17,29-3-hydroxy C48:2-[acyl-carrier-protein] ⇌ a trans-delta2-cis,cis-delta17,29-C48:3-[acp] + H2O  (cytosol)
   Genes: G185E-4779 or G185E-4778

698. _RXN1G_607_uned
   a trans-delta2-cis,cis-delta15,27-C46:3-[acp] + NADH + PROTON cy ⇌ a cis,cis-delta15,27-C46:2-[acp] + NAD+  (cytosol)
   Genes: G185E-5668

699. _RXN1G_481_uned
   a cis,cis-delta15,27-3-oxo-C46:2-[acp] + NADPH + PROTON cy ⇌ a cis,cis-delta15,27-3-hydroxyC46:2-[acp] + NADP+  (cytosol)
   Genes: G185E-5667

700. _RXN1G_554_uned
   a cis,cis-delta15,27-3-hydroxyC46:2-[acp] ⇌ a trans-delta2-cis,cis-delta15,27-C46:3-[acp] + H2O  (cytosol)
   Genes: G185E-4779 or G185E-4778

701. _RXN1G_337_uned
   a trans-delta2-cis,cis-delta13,25-C44:3-[acp] + NADH + PROTON cy ⇌ a cis,cis-delta13,25-C44:2-[acp] + NAD+  (cytosol)
   Genes: G185E-5668

702. _RXN1G_203_uned
   a cis,cis-delta13,25-3-oxo-C44:2-[acp] + NADPH + PROTON cy ⇌ a cis,cis 13,25-3-hydroxy C44:2-[acyl-carrier-protein] + NADP+  (cytosol)
   Genes: G185E-5667

703. _RXN1G_294_uned
   a cis,cis 13,25-3-hydroxy C44:2-[acyl-carrier-protein] ⇌ a trans-delta2-cis,cis-delta13,25-C44:3-[acp] + H2O  (cytosol)
   Genes: G185E-4778 or G185E-4777

704. _RXN1G_196_uned
   a trans-delta2-cis,cis-delta11,23-C42:3-[acp] + NADH + PROTON cy ⇌ a cis,cis-delta11,23-C42:2-[acp] + NAD+  (cytosol)
   Genes: G185E-5668

705. _RXN1G_637_uned
   a cis,cis-delta11,23-3-oxo-C42:2-[acp] + NADPH + PROTON cy ⇌ a cis,cis-delta 11,23-3-hydroxy C42:2-[acyl-carrier-protein] + NADP+  (cytosol)
   Genes: G185E-5667

706. _RXN1G_127_uned
   a cis,cis-delta 11,23-3-hydroxy C42:2-[acyl-carrier-protein] ⇌ a trans-delta2-cis,cis-delta11,23-C42:3-[acp] + H2O  (cytosol)
   Genes: G185E-4778 or G185E-4777

707. _RXN1G_509_uned
   a trans-delta2-cis,cis-9,21-C40:3-[acp] + NADH + PROTON cy ⇌ a cis,cis-delta9,21-C40:2-[acp] + NAD+  (cytosol)
   Genes: G185E-5668

708. _RXN1G_252_uned
   a cis,cis-delta9,21-3-oxo-C40:2-[acp] + NADPH + PROTON cy ⇌ a cis,cis-delta 9,21-3-hydroxy C40:2-[acyl-carrier-protein] + NADP+  (cytosol)
   Genes: G185E-5667

709. _RXN1G_309_uned
   a cis,cis-delta 9,21-3-hydroxy C40:2-[acyl-carrier-protein] ⇌ a trans-delta2-cis,cis-9,21-C40:3-[acp] + H2O  (cytosol)
   Genes: G185E-4778 or G185E-4777

710. _RXN1G_339_uned
   a trans-delta2-cis-cis-delta7-19-C38:3-[acp] + NADH + PROTON cy ⇌ a cis,cis-delta7,19-C38:2-[acp] + NAD+  (cytosol)
   Genes: G185E-5668

711. _RXN1G_262_uned
   a cis,cis-delta7,19-3-oxo-C38:2-[acp] + NADPH + PROTON cy ⇌ a cis,cis-delta7,19-3-hydroxyC38:2-[acp] + NADP+  (cytosol)
   Genes: G185E-5667

712. _RXN1G_308_uned
   a cis,cis-delta7,19-3-hydroxyC38:2-[acp] ⇌ a trans-delta2-cis-cis-delta7-19-C38:3-[acp] + H2O  (cytosol)
   Genes: G185E-4778 or G185E-4777

713. _RXN1G_193_uned
   a trans-delta2-cis,cis-5,17-C36:3-[acp] + NADH + PROTON cy ⇌ a cis,cis-delta5,17-C36:2-[acp] + NAD+  (cytosol)
   Genes: G185E-5668

714. _RXN1G_408_uned
   a cis,cis-delta5,17-3-oxo-C36:2-[acp] + NADPH + PROTON cy ⇌ a cis,cis-delta5,17-3-hydroxyC36:2[acp] + NADP+  (cytosol)
   Genes: G185E-5667

715. _RXN1G_464_uned
   a cis,cis-delta5,17-3-hydroxyC36:2[acp] ⇌ a trans-delta2-cis,cis-5,17-C36:3-[acp] + H2O  (cytosol)
   Genes: G185E-4778 or G185E-4777

716. _RXN1G_287_uned
   a cis-delta21-3-oxo-C40:1-[acp] + NADPH + PROTON cy ⇌ a cis-delta21-3-hydroxyC40:1-[acp] + NADP+  (cytosol)
   Genes: G185E-5667

717. _RXN1G_355_uned
   a cis-delta21-3-hydroxyC40:1-[acp] ⇌ a trans-delta2-cis-delta21-C40:2-[acp] + H2O  (cytosol)
   Genes: G185E-4778 or G185E-4777

718. _RXN1G_53_uned
   a trans-delta2-cis-delta21-C40:2-[acp] ⇌ a cis,cis-delta3,21-C40:2-[acp]  (cytosol)
   Genes: G185E-5309 or G185E-5308

719. _RXN1G_1130_uned
   a trans-delta2-cis-delta19-C38:2-[acp] + NADH + PROTON cy ⇌ a cis-delta19-C38:1-[acp] + NAD+  (cytosol)
   Genes: G185E-5668

720. _RXN1G_1053_uned
   a cis-delta19-3-oxo-C38:1-[acp] + NADPH + PROTON cy ⇌ a cis-delta19-3-hydroxyC38:1-[acp] + NADP+  (cytosol)
   Genes: G185E-5667

721. _RXN1G_1084_uned
   a cis-delta19-3-hydroxyC38:1-[acp] ⇌ a trans-delta2-cis-delta19-C38:2-[acp] + H2O  (cytosol)
   Genes: G185E-4778 or G185E-4777

722. _RXN1G_962_uned
   a trans-delta2-cis-delta17-C36:2-[acp] + NADH + PROTON cy → a cis-delta17-C36:1-[acp] + NAD+  (cytosol)
   Genes: G185E-5668

723. _RXN1G_881_uned
   a cis-delta17-3-oxo-C36:1-[acp] + NADPH + PROTON cy ⇌ a cis-delta17-3-hydroxyC36:1-[acp] + NADP+  (cytosol)
   Genes: G185E-5667

724. _RXN1G_912_uned
   a cis-delta17-3-hydroxyC36:1-[acp] ⇌ a trans-delta2-cis-delta17-C36:2-[acp] + H2O  (cytosol)
   Genes: G185E-4778 or G185E-4777

725. _RXN1G_396_uned
   a trans-delta2-cis-delta15-C34:2-[acp] + NADH + PROTON cy ⇌ a cis-delta15-C34:1-[acp] + NAD+  (cytosol)
   Genes: G185E-5668

726. _RXN1G_358_uned
   a cis-delta15-3-oxo-C34:1-[acp] + NADPH + PROTON cy ⇌ a cis-delta15-3-hydroxyC34:1-[acp] + NADP+  (cytosol)
   Genes: G185E-5667

727. _RXN1G_377_uned
   a cis-delta15-3-hydroxyC34:1-[acp] ⇌ a trans-delta2-cis-delta15-C34:2-[acp] + H2O  (cytosol)
   Genes: G185E-4778 or G185E-4777

728. _RXN1G_674_uned
   a trans-delta2-cis-delta15-C34:2-[acp] ⇌ a cis,cis-delta3,15-C34:2-[acp]  (cytosol)
   Genes: G185E-5308 or G185E-5309

729. _RXN1G_299_uned
   a trans-delta2-cis-delta13-C32:2-[acp] + NADH + PROTON cy ⇌ a cis-delta13-C32:1-[acp] + NAD+  (cytosol)
   Genes: G185E-5668

730. _RXN1G_260_uned
   a cis-delta13-3-oxo-C32:1-[acp] + NADPH + PROTON cy ⇌ a cis-delta13-3-hydroxyC32:1-[acp] + NADP+  (cytosol)
   Genes: G185E-5667

731. _RXN1G_279_uned
   a cis-delta13-3-hydroxyC32:1-[acp] ⇌ a trans-delta2-cis-delta13-C32:2-[acp] + H2O  (cytosol)
   Genes: G185E-4778 or G185E-4777

732. _RXN1G_210_uned
   a trans-delta2-cis-delta11-C30:2-[acp] + NADH + PROTON cy ⇌ a cis-delta11-C30:1-[acp] + NAD+  (cytosol)
   Genes: G185E-5668

733. _RXN1G_163_uned
   a cis-delta11-3-oxo-C30:1-[acp] + NADPH + PROTON cy ⇌ a cis-delta11-3-hydroxyC30:1-[acp] + NADP+  (cytosol)
   Genes: G185E-5667

734. _RXN1G_188_uned
   a cis-delta11-3-hydroxyC30:1-[acp] ⇌ a trans-delta2-cis-delta11-C30:2-[acp] + H2O  (cytosol)
   Genes: G185E-4778 or G185E-4777

735. _TEICHOICSYN2_RXN_uned
   LFTYTUAZOPRMMI-ZYQOOJPVSA-L + Undecaprenyl diphospho N-acetyl-glucosamine ⇌ 2-acetamido-4-O-(2-acetamido-2-deoxy-beta-D-mannopyranosyl)-2-deoxy-1-O-{[({[(2Z,6Z,10Z,14Z,18Z,22Z,26Z,30Z,34E,38E)-3,7,11,15,19,23,27,31,35,39,43-undecamethyltetratetraconta-2,6,10,14,18,22,26,30,34,38,42-undecaen-1-yl]oxy}phosphinato)oxy]phosphinato}-alpha-D-glucopyranose + UDP + PROTON cy  (cytosol)
   Genes: BSU35750 or G-44661 or G-44684

736. _TEICHOICSYN3_RXN_uned
   2-acetamido-4-O-(2-acetamido-2-deoxy-beta-D-mannopyranosyl)-2-deoxy-1-O-{[({[(2Z,6Z,10Z,14Z,18Z,22Z,26Z,30Z,34E,38E)-3,7,11,15,19,23,27,31,35,39,43-undecamethyltetratetraconta-2,6,10,14,18,22,26,30,34,38,42-undecaen-1-yl]oxy}phosphinato)oxy]phosphinato}-alpha-D-glucopyranose + CDPglycerol ⇌ PROTON cy + CPD-5802 + CMP  (cytosol)
   Genes: BSU35760 or G-44662 or G-44683

737. _TEICHOICSYN4_RXN_uned
   CPD-5802 + CDPglycerol ⇌ (Gro-P)n-Gro-P-ManNAc-GlcNAc-PP-undecaprenol + CMP  (cytosol)
   Genes: BSU35720 or G-44663

738. _TEICHOICSYN5_RXN_uned
   UDPglucose + (Gro-P)n-Gro-P-ManNAc-GlcNAc-PP-undecaprenol ⇌ Teichoic-P-Gro-Glc + UDP + PROTON cy  (cytosol)
   Genes: BSU35730

739. _RXN1G_285_uned
   a trans-delta2-cis-delta9-C28:2-[acp] + NADH + PROTON cy ⇌ a cis-delta9-C28:1-[acp] + NAD+  (cytosol)
   Genes: G185E-5668

740. _RXN1G_240_uned
   a cis-delta9-3-oxo-C28:1-[acp] + NADPH + PROTON cy ⇌ a cis-delta9-3-hydroxyC28:1-[acp] + NADP+  (cytosol)
   Genes: G185E-5667

741. _RXN1G_266_uned
   a cis-delta9-3-hydroxyC28:1-[acp] ⇌ a trans-delta2-cis-delta9-C28:2-[acp] + H2O  (cytosol)
   Genes: G185E-4778 or G185E-4777

742. _RXN1G_37_uned
   a trans-delta2-cis-delta7-C26:2-[acp] + NADH + PROTON cy ⇌ a cis-delta7-C26:1-[acp] + NAD+  (cytosol)
   Genes: G185E-5668

743. _RXN1G_364_uned
   a cis-delta7-3-oxo-C26:1-[acp] + NADPH + PROTON cy ⇌ a cis-delta7-3-hydroxyC26:1-[acp] + NADP+  (cytosol)
   Genes: G185E-5667

744. _RXN1G_420_uned
   a cis-delta7-3-hydroxyC26:1-[acp] ⇌ a trans-delta2-cis-delta7-C26:2-[acp] + H2O  (cytosol)
   Genes: G185E-4778 or G185E-4777

745. _RXN1G_171_uned
   a trans-delta2-cis-delta5-C24:2-[acp] + NADH + PROTON cy ⇌ a cis-delta5-C24:1-[acp] + NAD+  (cytosol)
   Genes: G185E-5668

746. _RXN1G_72_uned
   a cis-delta5-3-oxo-C24:1-[acp] + NADPH + PROTON cy ⇌ a cis-delta5-3-hydroxyC24:1-[acp] + NADP+  (cytosol)
   Genes: G185E-5667

747. _RXN1G_27_uned
   a cis-delta5-3-hydroxyC24:1-[acp] ⇌ a trans-delta2-cis-delta5-C24:2-[acp] + H2O  (cytosol)
   Genes: G185E-4778 or G185E-4777

748. _RXN1G_526_uned
   a trans-tetracos-2-enoyl-[acp] + NADH + PROTON cy ⇌ Lignoceroyl-ACPs + NAD+  (cytosol)
   Genes: G185E-6762

749. _RXN1G_508_uned
   3-oxo-lignoceroyl-ACPs + NADPH + PROTON cy ⇌ R-3-hydroxylignoceroyl-ACPs + NADP+  (cytosol)
   Genes: G185E-6762

750. _RXN1G_517_uned
   R-3-hydroxylignoceroyl-ACPs ⇌ a trans-tetracos-2-enoyl-[acp] + H2O  (cytosol)
   Genes: G185E-6762

751. _RXN1G_499_uned
   Behenoyl-ACPs + Malonyl-CoA + PROTON cy ⇌ 3-oxo-lignoceroyl-ACPs + CO2 + CoA  (cytosol)
   Genes: G185E-6762

752. _RXN1G_488_uned
   a trans-docos-2-enoyl-[acp] + NADH + PROTON cy ⇌ Behenoyl-ACPs + NAD+  (cytosol)
   Genes: G185E-6762

753. _NICONUCADENYLYLTRAN_RXN_uned
   Nicotinate D-ribonucleotide + ATP + PROTON cy ⇌ Deamino-NAD+ + Diphosphate  (cytosol)
   Genes: YGR010W or YLR328W or HS10701 or HS08173 or HS08953 or G6350

754. _NAD_SYNTH_NH3_RXN_uned
   Ammonia + ATP + Deamino-NAD+ → PROTON cy + AMP + Diphosphate + NAD+  (cytosol)
   Genes: EG10663

755. _QUINOPRIBOTRANS_RXN_uned
   2 PROTON cy + 5-Phospho-alpha-D-ribose 1-diphosphate + Quinolinate → CO2 + Nicotinate D-ribonucleotide + Diphosphate  (cytosol)
   Genes: YFR047C or G-9689 or G-9690 or AT2G01350 or HS02508 or EG11546

756. _DMBPPRIBOSYLTRANS_RXN_uned
   Nicotinate D-ribonucleotide + 5,6-Dimethylbenzimidazole → N1-(5-Phospho-alpha-D-ribosyl)-5,6-dimethylbenzimidazole + Nicotinate + PROTON cy  (cytosol)
   Genes: G-10055 or G-10080 or G-44074 or G-44075

757. _NICOTINATEPRIBOSYLTRANS_RXN_uned
   Nicotinate + 5-Phospho-alpha-D-ribose 1-diphosphate + ATP + H2O → Nicotinate D-ribonucleotide + Diphosphate + ADP + Phosphate  (cytosol)
   Genes: YOR209C or EG10742

758. _RIBOFLAVINSYNDEAM_RXN_uned
   PROTON cy + H2O + 2,5-Diamino-6-(ribosylamino)-4-(3H)-pyrimidinone 5'-phosphate ⇌ 5-Amino-6-(5'-phosphoribosylamino)uracil + Ammonia  (cytosol)
   Genes: AT4G20960 or G-58287 or EG11321

759. _RIBOFLAVINSYNREDUC_RXN_uned
   5-Amino-6-(5'-phosphoribosylamino)uracil + NADPH + PROTON cy ⇌ 5-Amino-6-(5'-phosphoribitylamino)uracil + NADP+  (cytosol)
   Genes: G-15493 or G-58287 or EG11321

760. _RIBOPHOSPHAT_RXN_uned
   5-Amino-6-(5'-phosphoribitylamino)uracil + H2O → 4-(1-D-Ribitylamino)-5-aminouracil + Phosphate  (cytosol)
   Genes: BSU04040 or G6442 or EG11202

761. _LUMAZINESYN_RXN_uned
   4-(1-D-Ribitylamino)-5-aminouracil + 3,4-dihydroxy-2-butanone 4-phosphate → 6,7-Dimethyl-8-(1-D-ribityl)lumazine + PROTON cy + Phosphate + 2 H2O  (cytosol)
   Genes: YOL143C or G-11173 or G-11176 or AT2G44050 or EG11322

762. _RIBOFLAVIN_SYN_RXN_uned
   2 6,7-Dimethyl-8-(1-D-ribityl)lumazine + PROTON cy → 4-(1-D-Ribitylamino)-5-aminouracil + Riboflavin  (cytosol)
   Genes: YBR256C or G-11171 or G-11175 or AT2G20690 or EG11406

763. _RIBOFLAVINKIN_RXN_uned
   Riboflavin + ATP ⇌ FMN + ADP + PROTON cy  (cytosol)
   Genes: YDR236C or G-11174 or AT4G21470 or HS05938 or EG11079

764. _FADSYN_RXN_uned
   FMN + ATP + PROTON cy ⇌ FAD + Diphosphate  (cytosol)
   Genes: YDL045C or G-11174 or AT4G21470 or HS08520 or G-12754 or EG11079

765. _FMNREDUCT_RXN_uned
   FMN + NADH + 2 PROTON cy ⇌ Reduced FMN + NAD+  (cytosol)
   Genes: G-10077 or G-14969 or EG10334

766. _RXN_8771_uned
   Reduced FMN + O2 ⇌ 5,6-Dimethylbenzimidazole + D-Erythrose 4-phosphate + 2,4,5,6-pyrimidinetetrol  (cytosol)
   Genes: G-10023

767. _DAHPSYN_RXN_uned
   Phosphoenolpyruvate + D-Erythrose 4-phosphate + H2O → 2-Dehydro-3-deoxy-D-arabino-heptonate 7-phosphate + Phosphate  (cytosol)
   Genes: G-279 or EG10078 or EG10080 or EG10079

768. _3_DEHYDROQUINATE_SYNTHASE_RXN_uned
   2-Dehydro-3-deoxy-D-arabino-heptonate 7-phosphate → 3-Dehydroquinate + Phosphate  (cytosol)
   Genes: EG10074 or YDR127W or G-280

769. _3_DEHYDROQUINATE_DEHYDRATASE_RXN_uned
   3-Dehydroquinate ⇌ H2O + 3-Dehydroshikimate  (cytosol)
   Genes: G-281 or G-32 or G-11731 or G-11160 or YDR127W or G-11730 or G-11738 or AT3G06350 or EG10076

770. _PYRROLINECARBREDUCT_RXN_uned
   (2S)-3,4-dihydro-2H-pyrrole-2-carboxylate + NADH + 2 PROTON cy → L-Proline + NAD+  (cytosol)
   Genes: G-319 or G-80522 or HS06848 or YER023W or EG10769

771. _PROLINE__TRNA_LIGASE_RXN_uned
   TRNA(Pro) + L-Proline + ATP ⇌ L-Prolyl-tRNA(Pro) + Diphosphate + AMP  (cytosol)
   Genes: EG10770